Metabolic pathways - Polaribacter sp. ALD11 (part 6 of 7)
KEGG pathway poa01100
Organism: Polaribacter sp. ALD11 (Prokaryotes > Bacteria > Bacteroidota > Polaribacter)
Genes are placed on KEGG's reference pathway by orthology. The organism may not use every step.
Only part of this genome's gene assignments is listed here.

Further reactions:
* (S)-Methylmalonate semialdehyde <=> Methylmalonate. (S)-Methylmalonate semialdehyde + NAD+ + H2O <=> Methylmalonate + NADH + H+ (R03869, EC 1.2.1.3). Catalysed by aldehyde dehydrogenase (NAD+): CW731_12345.
* D-Phenylalanine <=> Phenylpyruvate. D-Phenylalanine + H2O + Quinone <=> Phenylpyruvate + Ammonia + Hydroquinone (R01374, EC 1.4.5.1). Catalysed by D-amino-acid dehydrogenase: CW731_06410.
* Phenylpyruvate <=> 2-Hydroxyphenylacetate. Phenylpyruvate + Oxygen <=> 2-Hydroxyphenylacetate + CO2 (R01372, EC 1.13.11.27). Catalysed by 4-hydroxyphenylpyruvate dioxygenase: hppD.
* 2-Phenylacetamide <=> Phenylacetic acid. 2-Phenylacetamide + H2O <=> Phenylacetic acid + Ammonia (R02540, EC 3.5.1.4). Catalysed by amidase: CW731_05960.
* L-Phenylalanine <=> 2-Phenylacetamide. L-Phenylalanine + Oxygen <=> 2-Phenylacetamide + CO2 (R00698, EC 1.11.1.21). Catalysed by catalase-peroxidase: katG (CW731_07595).
* L-Phenylalanine <=> L-Tyrosine. Tetrahydrobiopterin + L-Phenylalanine + Oxygen <=> Dihydrobiopterin + L-Tyrosine + H2O (R01795, EC 1.14.16.1). Catalysed by phenylalanine-4-hydroxylase: CW731_08605.
* 4-Coumaryl alcohol <=> p-Hydroxyphenyl lignin (R04007, EC 1.11.1.21). Catalysed by catalase-peroxidase: katG.
* Coniferyl alcohol <=> Guaiacyl lignin (R02596, EC 1.11.1.21). Catalysed by catalase-peroxidase: katG.
* Sinapyl alcohol <=> Syringyl lignin (R03919, EC 1.11.1.21). Catalysed by catalase-peroxidase: katG.
* Itaconate <=> Itaconyl-CoA. ATP + Itaconate + CoA <=> ADP + Orthophosphate + Itaconyl-CoA (R02404, EC 6.2.1.5). Catalysed by succinyl-CoA synthetase alpha subunit: CW731_03250; succinyl-CoA synthetase beta subunit: CW731_00995.
* 2-Aminomuconate <=> gamma-Oxalocrotonate. 2-Aminomuconate + H2O <=> gamma-Oxalocrotonate + Ammonia (R03887, EC 3.5.99.5). Catalysed by 2-aminomuconate deaminase: CW731_07315.
* GTP <=> Guanosine 3'-diphosphate 5'-triphosphate. ATP + GTP <=> AMP + Guanosine 3'-diphosphate 5'-triphosphate (R00429, EC 2.7.6.5). Catalysed by GTP diphosphokinase / guanosine-3',5'-bis(diphosphate) 3'-diphosphatase: CW731_01580.
* Guanosine 3'-diphosphate 5'-triphosphate <=> Guanosine 3',5'-bis(diphosphate). Guanosine 3'-diphosphate 5'-triphosphate + H2O <=> Guanosine 3',5'-bis(diphosphate) + Orthophosphate (R03409, EC 3.6.1.11, 3.6.1.40). Catalysed by exopolyphosphatase / guanosine-5'-triphosphate,3'-diphosphate pyrophosphatase: CW731_07520.
* Guanosine 3',5'-bis(diphosphate) <=> GDP. Guanosine 3',5'-bis(diphosphate) + H2O <=> GDP + Diphosphate (R00336, EC 3.1.7.2). Catalysed by GTP diphosphokinase / guanosine-3',5'-bis(diphosphate) 3'-diphosphatase: CW731_01580.
* GDP <=> GTP. GTP + Pyruvate <=> GDP + Phosphoenolpyruvate (R00430, EC 2.7.1.40). Catalysed by pyruvate kinase: pyk.
* GTP <=> 3',5'-Cyclic GMP. GTP <=> 3',5'-Cyclic GMP + Diphosphate (R00434, EC 4.6.1.1). Catalysed by adenylate cyclase: CW731_09715.
* Xanthosine 5'-phosphate <=> Xanthosine. Xanthosine 5'-phosphate + H2O <=> Xanthosine + Orthophosphate (R02719, EC 3.1.3.5). Catalysed by 5'-nucleotidase: CW731_02680; 5'/3'-nucleotidase: CW731_13985; 5'-nucleotidase / UDP-sugar diphosphatase: CW731_01865.
* Xanthosine <=> Xanthine. Xanthosine + Orthophosphate <=> Xanthine + alpha-D-Ribose 1-phosphate (R02297, EC 2.4.2.1). Catalysed by purine-nucleoside phosphorylase: CW731_14200.
* dGTP <=> dGMP. dGTP + H2O <=> dGMP + Diphosphate (R01855, EC 3.6.1.-). Catalysed by XTP/dITP diphosphohydrolase: CW731_04405.
* dGTP <=> Deoxyguanosine. dGTP + H2O <=> Deoxyguanosine + Triphosphate (R01856, EC 3.1.5.1). Catalysed by dGTPase: CW731_11605.
* Deoxyguanosine <=> dGMP. dGMP + H2O <=> Deoxyguanosine + Orthophosphate (R01968, EC 3.1.3.5). Catalysed by 5'-nucleotidase: CW731_02680; 5'/3'-nucleotidase: CW731_13985; 5'-nucleotidase / UDP-sugar diphosphatase: CW731_01865.
* Deoxyguanosine <=> Guanine. Deoxyguanosine + Orthophosphate <=> Guanine + 2-Deoxy-D-ribose 1-phosphate (R01969, EC 2.4.2.1). Catalysed by purine-nucleoside phosphorylase: CW731_14200.
* Dihydrofolate <=> Folate. Dihydrofolate + NAD+ <=> Folate + NADH + H+ (R02235, EC 1.5.1.3). Catalysed by dihydrofolate reductase: CW731_00610.
* Folate <=> Tetrahydrofolate. Tetrahydrofolate + 2 NAD+ <=> Folate + 2 NADH + 2 H+ (R00937, EC 1.5.1.3). Catalysed by dihydrofolate reductase: CW731_00610.
* Folinic acid <=> 5,10-Methenyltetrahydrofolate. ATP + Folinic acid + H+ <=> ADP + Orthophosphate + 5,10-Methenyltetrahydrofolate (R02301, EC 6.3.3.2). Catalysed by 5-formyltetrahydrofolate cyclo-ligase: CW731_13800.
* Tetrahydrofolate <=> 10-Formyltetrahydrofolate. L-Methionyl-tRNA + 10-Formyltetrahydrofolate <=> Tetrahydrofolate + N-Formylmethionyl-tRNA (R03940, EC 2.1.2.9). Catalysed by methionyl-tRNA formyltransferase: CW731_05315.
* Tetrahydrofolate <=> 5,10-Methenyltetrahydrofolate. 5'-Phosphoribosylglycinamide + 5,10-Methenyltetrahydrofolate + H2O <=> 5'-Phosphoribosyl-N-formylglycinamide + Tetrahydrofolate (R04326, EC 2.1.2.2). Catalysed by phosphoribosylglycinamide formyltransferase 1: CW731_10370.
* Folate <=> Tetrahydrofolate. Tetrahydrofolate + 2 NADP+ <=> Folate + 2 NADPH + 2 H+ (R00940, EC 1.5.1.3). Catalysed by dihydrofolate reductase: CW731_00610.
* Dihydrofolate <=> Folate. Dihydrofolate + NADP+ <=> Folate + NADPH + H+ (R02236, EC 1.5.1.3). Catalysed by dihydrofolate reductase: CW731_00610.
* L-Methionine <=> Methanethiol. O-Acetyl-L-homoserine + Methanethiol <=> L-Methionine + Acetate (R00651, EC 2.5.1.49). Catalysed by O-acetylhomoserine (thiol)-lyase: CW731_13055.
* Thiosulfate <=> Sulfite. Thiosulfate + Cyanide ion <=> Sulfite + Thiocyanate (R01931, EC 2.8.1.1). Catalysed by thiosulfate/3-mercaptopyruvate sulfurtransferase: CW731_01655.
* Adenosine <=> Adenine. Adenosine + Orthophosphate <=> Adenine + alpha-D-Ribose 1-phosphate (R01561, EC 2.4.2.1). Catalysed by purine-nucleoside phosphorylase: CW731_14200.
* ATP <=> 3',5'-Cyclic AMP. ATP <=> 3',5'-Cyclic AMP + Diphosphate (R00089, EC 4.6.1.1). Catalysed by adenylate cyclase: CW731_09715.
* 3',5'-Cyclic AMP <=> AMP. 3',5'-Cyclic AMP + H2O <=> AMP (R00191, EC 3.1.4.53). Catalysed by 3',5'-cyclic-AMP phosphodiesterase: CW731_04250.
* dATP <=> dADP. dATP + Pyruvate <=> dADP + Phosphoenolpyruvate (R01138, EC 2.7.1.40). Catalysed by pyruvate kinase: pyk.
* dADP <=> dAMP. ATP + dAMP <=> ADP + dADP (R01547, EC 2.7.4.3). Catalysed by adenylate kinase: CW731_14405.
* dAMP <=> Deoxyadenosine. dAMP + H2O <=> Deoxyadenosine + Orthophosphate (R02088, EC 3.1.3.5). Catalysed by 5'-nucleotidase: CW731_02680; 5'/3'-nucleotidase: CW731_13985; 5'-nucleotidase / UDP-sugar diphosphatase: CW731_01865.
* Deoxyadenosine <=> Adenine. Deoxyadenosine + Orthophosphate <=> Adenine + 2-Deoxy-D-ribose 1-phosphate (R02557, EC 2.4.2.1). Catalysed by purine-nucleoside phosphorylase: CW731_14200.
* dAMP <=> Deoxyadenosine. ATP + Deoxyadenosine <=> ADP + dAMP (R02089, EC 2.7.1.76). Catalysed by deoxyadenosine/deoxycytidine kinase: CW731_05945.
* L-Methionine <=> Methanethiol. L-Methionine + H2O <=> Methanethiol + Ammonia + 2-Oxobutanoate (R00654, EC 4.4.1.11). Catalysed by methionine-gamma-lyase: CW731_12655.
* L-Methionine <=> L-Methionine S-oxide. L-Methionine + Thioredoxin disulfide + H2O <=> L-Methionine S-oxide + Thioredoxin (R02025, EC 1.8.4.14). Catalysed by L-methionine (R)-S-oxide reductase: CW731_08790.
* Cob(I)yrinate a,c diamide <=> Adenosyl cobyrinate a,c diamide. Cob(I)yrinate a,c diamide + ATP <=> Adenosyl cobyrinate a,c diamide + Triphosphate (R05220, EC 2.5.1.17). Catalysed by cob(I)alamin adenosyltransferase: CW731_01420, CW731_04345.
* Hypoxanthine <=> Adenine. Adenine + H2O <=> Hypoxanthine + Ammonia (R01244, EC 3.5.4.2). Catalysed by adenine deaminase: ade (CW731_13850).
* Hypoxanthine <=> Deoxyinosine. Deoxyinosine + Orthophosphate <=> Hypoxanthine + 2-Deoxy-D-ribose 1-phosphate (R02748, EC 2.4.2.1). Catalysed by purine-nucleoside phosphorylase: CW731_14200.
* Dimethylallyl diphosphate <=> tRNA containing 6-isopentenyladenosine. Dimethylallyl diphosphate + tRNA adenine <=> Diphosphate + tRNA containing 6-isopentenyladenosine (R01122, EC 2.5.1.75). Catalysed by tRNA dimethylallyltransferase: CW731_02120.
* 3-Methyl-2-oxobutanoic acid <=> [Dihydrolipoyllysine-residue (2-methylpropanoyl)transferase] S-(2-methylpropanoyl)dihydrolipoyllysine. 3-Methyl-2-oxobutanoic acid + Enzyme N6-(lipoyl)lysine <=> [Dihydrolipoyllysine-residue (2-methylpropanoyl)transferase] S-(2-methylpropanoyl)dihydrolipoyllysine + CO2 (R01701, EC 1.2.4.4). Catalysed by 2-oxoisovalerate dehydrogenase E1 component: CW731_02615.
* 2-Oxobutanoate <=> 2-(alpha-Hydroxypropyl)thiamine diphosphate. 2-Oxobutanoate + Thiamin diphosphate <=> 2-(alpha-Hydroxypropyl)thiamine diphosphate + CO2 (R10996, EC 1.2.4.4). Catalysed by 2-oxoisovalerate dehydrogenase E1 component: CW731_02615.
* 2-(alpha-Hydroxypropyl)thiamine diphosphate <=> Enzyme N6-(S-propyldihydrolipoyl)lysine. 2-(alpha-Hydroxypropyl)thiamine diphosphate + Enzyme N6-(lipoyl)lysine <=> Enzyme N6-(S-propyldihydrolipoyl)lysine + Thiamin diphosphate (R10997, EC 1.2.4.4). Catalysed by 2-oxoisovalerate dehydrogenase E1 component: CW731_02615.
* (S)-3-Methyl-2-oxopentanoic acid <=> [Dihydrolipoyllysine-residue (2-methylpropanoyl)transferase] S-(2-methylbutanoyl)dihydrolipoyllysine. (S)-3-Methyl-2-oxopentanoic acid + Enzyme N6-(lipoyl)lysine <=> [Dihydrolipoyllysine-residue (2-methylpropanoyl)transferase] S-(2-methylbutanoyl)dihydrolipoyllysine + CO2 (R04225, EC 1.2.4.4). Catalysed by 2-oxoisovalerate dehydrogenase E1 component: CW731_02615.
* D-Fructose 1-phosphate <=> Glycerone phosphate. D-Fructose 1-phosphate <=> Glycerone phosphate + D-Glyceraldehyde (R02568, EC 4.1.2.13). Catalysed by fructose-bisphosphate aldolase, class II: CW731_08705.
* alpha-D-Glucose <=> beta-D-Glucose (R01602, EC 5.1.3.3). Catalysed by aldose 1-epimerase: CW731_10090.
* beta-D-Glucose <=> beta-D-Glucose 6-phosphate. Polyphosphate + beta-D-Glucose <=> Polyphosphate + beta-D-Glucose 6-phosphate (R02187, EC 2.7.1.63). Catalysed by polyphosphate glucokinase: CW731_01600.
* CTP <=> CMP. CTP + H2O <=> CMP + Diphosphate (R00515, EC 3.6.1.-). Catalysed by nucleoside triphosphate pyrophosphatase: maf (CW731_03130).
* CMP <=> Cytidine. CMP + H2O <=> Cytidine + Orthophosphate (R00511, EC 3.1.3.5). Catalysed by 5'-nucleotidase: CW731_02680; 5'/3'-nucleotidase: CW731_13985; 5'-nucleotidase / UDP-sugar diphosphatase: CW731_01865.
* Cytidine <=> Uridine. Cytidine + H2O <=> Uridine + Ammonia (R01878, EC 3.5.4.5). Catalysed by cytidine deaminase: cdd (CW731_07870).
* CMP <=> Cytidine. ATP + Cytidine <=> ADP + CMP (R00513, EC 2.7.1.48). Catalysed by uridine kinase: CW731_07800.
* CMP <=> Cytidine. UTP + Cytidine <=> UDP + CMP (R00516). Catalysed by uridine kinase: CW731_07800.
* CMP <=> Cytidine. GTP + Cytidine <=> GDP + CMP (R00517, EC 2.7.1.48). Catalysed by uridine kinase: CW731_07800.
* CMP <=> Cytidine. dATP + Cytidine <=> dADP + CMP (R01548). Catalysed by uridine kinase: CW731_07800.
* CMP <=> Cytidine. dGTP + Cytidine <=> dGDP + CMP (R02091). Catalysed by uridine kinase: CW731_07800.
* CMP <=> Cytidine. dCTP + Cytidine <=> dCDP + CMP (R02371). Catalysed by uridine kinase: CW731_07800.
* CMP <=> Cytidine. dUTP + Cytidine <=> dUDP + CMP (R02372). Catalysed by uridine kinase: CW731_07800.
* CDP <=> CMP. ATP + CMP <=> ADP + CDP (R00512, EC 2.7.4.25). Catalysed by CMP/dCMP kinase: CW731_00180.
* dUMP <=> dCMP. dCMP + H2O <=> dUMP + Ammonia (R01663, EC 3.5.4.12). Catalysed by dCMP deaminase: CW731_10105.
* L-Serine <=> Dehydroalanine. L-Serine <=> Dehydroalanine + H2O (R00590, EC 4.3.1.17). Catalysed by L-serine dehydratase: CW731_07180.
* L-Serine <=> L-Cysteine. L-Serine + Hydrogen sulfide <=> L-Cysteine + H2O (R00891, EC 4.2.1.22). Catalysed by cystathionine beta-synthase: CW731_00795, CW731_02315.
* L-Serine <=> 5,10-Methylenetetrahydromethanopterin. L-Serine + 5,6,7,8-Tetrahydromethanopterin <=> 5,10-Methylenetetrahydromethanopterin + Glycine + H2O (R09099, EC 2.1.2.1). Catalysed by glycine hydroxymethyltransferase: glyA.
* Chitin <=> N-Acetyl-D-glucosamine. Chitin + H2O <=> N-Acetyl-D-glucosamine + Chitin (R01206, EC 3.2.1.14). Catalysed by chitinase: CW731_00320.
* N-Acetyl-D-glucosamine <=> N-Acetyl-D-mannosamine (R01207, EC 5.1.3.8). Catalysed by N-acylglucosamine 2-epimerase: CW731_00465.
* Chitin <=> Chitobiose. Chitin + H2O <=> Chitobiose + Chitin (R02334, EC 3.2.1.14). Catalysed by chitinase: CW731_00320.
* Chitobiose <=> N-Acetyl-D-glucosamine. Chitobiose + H2O <=> 2 N-Acetyl-D-glucosamine (R00022, EC 3.2.1.52). Catalysed by beta-N-acetylhexosaminidase: CW731_06800, CW731_13360; hexosaminidase: CW731_00300, CW731_00400, CW731_00405, CW731_04945.
* Uroporphyrinogen I <=> Coproporphyrinogen I. Uroporphyrinogen I <=> Coproporphyrinogen I + 4 CO2 (R04972, EC 4.1.1.37). Catalysed by uroporphyrinogen decarboxylase: hemE.
* Protoporphyrin <=> Magnesium protoporphyrin. ATP + Protoporphyrin + Magnesium cation + H2O <=> ADP + Orthophosphate + Magnesium protoporphyrin + 2 H+ (R03877, EC 6.6.1.1). Catalysed by magnesium chelatase subunit I: CW731_07135.
* Heme <=> Heme O. Heme + H2O + trans,trans-Farnesyl diphosphate <=> Heme O + Diphosphate (R07411, EC 2.5.1.141). Catalysed by heme o synthase: cyoE (CW731_11470).
* Heme O <=> Heme A. Heme O + H2O + 2 Acceptor <=> Heme A + 2 Reduced acceptor (R07412, EC 1.17.99.9). Catalysed by heme a synthase: CW731_11585.
* Hydroxyproline <=> L-1-Pyrroline-3-hydroxy-5-carboxylate. Hydroxyproline + NAD+ <=> L-1-Pyrroline-3-hydroxy-5-carboxylate + NADH + H+ (R03291, EC 1.5.1.2). Catalysed by pyrroline-5-carboxylate reductase: CW731_01015, proC.
* Hydroxyproline <=> L-1-Pyrroline-3-hydroxy-5-carboxylate. Hydroxyproline + NADP+ <=> L-1-Pyrroline-3-hydroxy-5-carboxylate + NADPH + H+ (R03293, EC 1.5.1.2). Catalysed by pyrroline-5-carboxylate reductase: CW731_01015, proC.
* alpha-D-Ribose 1-phosphate <=> D-Ribose 5-phosphate (R01057, EC 5.4.2.2). Catalysed by phosphoglucomutase: CW731_06045.
* UMP <=> UTP. UTP + H2O <=> UMP + Diphosphate (R00662, EC 3.6.1.-). Catalysed by nucleoside triphosphate pyrophosphatase: maf.
* UMP <=> Uridine. UMP + H2O <=> Uridine + Orthophosphate (R00963, EC 3.1.3.5). Catalysed by 5'-nucleotidase: CW731_02680; 5'/3'-nucleotidase: CW731_13985; 5'-nucleotidase / UDP-sugar diphosphatase: CW731_01865.
* UMP <=> Uracil. UMP + Diphosphate <=> Uracil + 5-Phospho-alpha-D-ribose 1-diphosphate (R00966, EC 2.4.2.9). Catalysed by uracil phosphoribosyltransferase: CW731_10010; pyrimidine operon attenuation protein / uracil phosphoribosyltransferase: CW731_03155, CW731_06915.
* UMP <=> Uridine. UTP + Uridine <=> UDP + UMP (R00967). Catalysed by uridine kinase: CW731_07800.
* UMP <=> Uridine. GTP + Uridine <=> GDP + UMP (R00968, EC 2.7.1.48). Catalysed by uridine kinase: CW731_07800.
* UMP <=> Uridine. ITP + Uridine <=> IDP + UMP (R00970). Catalysed by uridine kinase: CW731_07800.
* UMP <=> Uridine. dGTP + Uridine <=> dGDP + UMP (R01880). Catalysed by uridine kinase: CW731_07800.
* UMP <=> Uridine. dTTP + Uridine <=> dTDP + UMP (R02097). Catalysed by uridine kinase: CW731_07800.
* UMP <=> Uridine. dCTP + Uridine <=> dCDP + UMP (R02327). Catalysed by uridine kinase: CW731_07800.
* UMP <=> Uridine. dUTP + Uridine <=> dUDP + UMP (R02332). Catalysed by uridine kinase: CW731_07800.
* Thiamin diphosphate <=> Thiamin monophosphate. Thiamin diphosphate + H2O <=> Thiamin monophosphate + Orthophosphate (R00615, EC 3.6.1.-). Catalysed by ribosome biogenesis GTPase / thiamine phosphate phosphatase: rsgA.
* Thiamin diphosphate <=> Thiamin triphosphate. Thiamin diphosphate + ADP <=> Thiamin triphosphate + AMP (R11319, EC 2.7.4.3). Catalysed by adenylate kinase: CW731_14405.
* Menaquinone <=> Menaquinol. Menaquinone + H+ + NADH <=> Menaquinol + NAD+ (R02964, EC 1.6.5.2). Catalysed by NAD(P)H dehydrogenase (quinone): CW731_01790, CW731_02925; NAD(P)H dehydrogenase (quinone): CW731_02820.
* 2-Polyprenyl-6-methoxy-1,4-benzoquinone <=> 2-Polyprenyl-3-methyl-6-methoxy-1,4-benzoquinone. 2-Polyprenyl-6-methoxy-1,4-benzoquinone + S-Adenosyl-L-methionine <=> 2-Polyprenyl-3-methyl-6-methoxy-1,4-benzoquinone + S-Adenosyl-L-homocysteine (R08774). Catalysed by demethylmenaquinone methyltransferase / 2-methoxy-6-polyprenyl-1,4-benzoquinol methylase: CW731_08725.
* Links Ubiquinol and Ubiquinone. 2 Ubiquinol + Oxygen + 4 H+ <=> 2 Ubiquinone + 2 H2O + 4 H+ (R11325, EC 7.1.1.7). Catalysed by cytochrome bd ubiquinol oxidase subunit I: CW731_09625; cytochrome bd ubiquinol oxidase subunit II: cydB (CW731_09620).
* meso-2,6-Diaminoheptanedioate <=> UDP-N-acetylmuramoyl-L-alanyl-gamma-D-glutamyl-meso-2,6-diaminopimelate. ATP + UDP-N-acetylmuramoyl-L-alanyl-D-glutamate + meso-2,6-Diaminoheptanedioate <=> ADP + Orthophosphate + UDP-N-acetylmuramoyl-L-alanyl-gamma-D-glutamyl-meso-2,6-diaminopimelate (R02788, EC 6.3.2.13). Catalysed by UDP-N-acetylmuramoyl-L-alanyl-D-glutamate--2,6-diaminopimelate ligase: CW731_13890.
* UDP-N-acetylmuramoyl-L-alanyl-gamma-D-glutamyl-meso-2,6-diaminopimelate <=> UDP-N-acetylmuramoyl-L-alanyl-D-glutamyl-6-carboxy-L-lysyl-D-alanyl-D-alanine. ATP + UDP-N-acetylmuramoyl-L-alanyl-gamma-D-glutamyl-meso-2,6-diaminopimelate + D-Alanyl-D-alanine <=> ADP + Orthophosphate + UDP-N-acetylmuramoyl-L-alanyl-D-glutamyl-6-carboxy-L-lysyl-D-alanyl-D-alanine (R04617, EC 6.3.2.10). Catalysed by UDP-N-acetylmuramoyl-tripeptide--D-alanyl-D-alanine ligase: CW731_07890.
* UDP-N-acetylmuramoyl-L-alanyl-D-glutamyl-6-carboxy-L-lysyl-D-alanyl-D-alanine <=> Undecaprenyl-diphospho-N-acetylmuramoyl-L-alanyl-D-glutamyl-meso-2,6-diaminopimeloyl-D-alanyl-D-alanine. UDP-N-acetylmuramoyl-L-alanyl-D-glutamyl-6-carboxy-L-lysyl-D-alanyl-D-alanine + di-trans,poly-cis-Undecaprenyl phosphate <=> UMP + Undecaprenyl-diphospho-N-acetylmuramoyl-L-alanyl-D-glutamyl-meso-2,6-diaminopimeloyl-D-alanyl-D-alanine (R05630, EC 2.7.8.13). Catalysed by phospho-N-acetylmuramoyl-pentapeptide-transferase: CW731_13895.
* Undecaprenyl-diphospho-N-acetylmuramoyl-L-alanyl-D-glutamyl-meso-2,6-diaminopimeloyl-D-alanyl-D-alanine <=> Undecaprenyl-diphospho-N-acetylmuramoyl-(N-acetylglucosamine)-L-alanyl-D-glutamyl-meso-2,6-diaminopimeloyl-D-alanyl-D-alanine. Undecaprenyl-diphospho-N-acetylmuramoyl-L-alanyl-D-glutamyl-meso-2,6-diaminopimeloyl-D-alanyl-D-alanine + UDP-N-acetyl-alpha-D-glucosamine <=> Undecaprenyl-diphospho-N-acetylmuramoyl-(N-acetylglucosamine)-L-alanyl-D-glutamyl-meso-2,6-diaminopimeloyl-D-alanyl-D-alanine + UDP (R05032, EC 2.4.1.227). Catalysed by UDP-N-acetylglucosamine--N-acetylmuramyl-(pentapeptide) pyrophosphoryl-undecaprenol N-acetylglucosamine transferase: murG (CW731_13910).
* Sucrose <=> D-Glucose + D-Fructose. Sucrose + H2O <=> D-Fructose + D-Glucose (R00801, EC 3.2.1.20). Catalysed by alpha-glucosidase: CW731_08175.
* D-Glucuronolactone <=> D-Glucarate. D-Glucuronolactone + NAD+ + 2 H2O <=> D-Glucarate + NADH + H+ (R02957, EC 1.2.1.3). Catalysed by aldehyde dehydrogenase (NAD+): CW731_12345.
* Indole-3-acetaldehyde <=> Indole-3-acetate. Indole-3-acetaldehyde + NAD+ + H2O <=> Indole-3-acetate + NADH + H+ (R02678, EC 1.2.1.3). Catalysed by aldehyde dehydrogenase (NAD+): CW731_12345.
* (Indol-3-yl)acetamide <=> Indole-3-acetate. (Indol-3-yl)acetamide + H2O <=> Indole-3-acetate + Ammonia (R03096, EC 3.5.1.4). Catalysed by amidase: CW731_05960.
* L-Formylkynurenine <=> Formylanthranilate. L-Formylkynurenine + H2O <=> Formylanthranilate + L-Alanine (R03936, EC 3.7.1.3). Catalysed by kynureninase: kynU.
* Formylanthranilate <=> Anthranilate. Formylanthranilate + H2O <=> Formate + Anthranilate (R00988, EC 3.5.1.9). Catalysed by arylformamidase: CW731_13780.
* Anthranilate <=> L-Kynurenine. L-Kynurenine + H2O <=> Anthranilate + L-Alanine (R00987, EC 3.7.1.3). Catalysed by kynureninase: kynU.
* 3-Hydroxyanthranilate <=> Cinnavalininate. 2 3-Hydroxyanthranilate + 4 Oxygen <=> Cinnavalininate + 2 Superoxide + 2 Hydrogen peroxide + 2 H+ (R02670, EC 1.11.1.21). Catalysed by catalase-peroxidase: katG.
* Nicotinate D-ribonucleotide <=> Nicotinate D-ribonucleoside. Nicotinate D-ribonucleotide + H2O <=> Nicotinate D-ribonucleoside + Orthophosphate (R03346, EC 3.1.3.5). Catalysed by 5'-nucleotidase: CW731_02680; 5'/3'-nucleotidase: CW731_13985; 5'-nucleotidase / UDP-sugar diphosphatase: CW731_01865.
* Nicotinate D-ribonucleoside <=> Nicotinate. Nicotinate D-ribonucleoside + Orthophosphate <=> Nicotinate + alpha-D-Ribose 1-phosphate + H+ (R02295, EC 2.4.2.1). Catalysed by purine-nucleoside phosphorylase: CW731_14200.
* NAD+ <=> NADP+. ATP + NAD+ <=> ADP + NADP+ (R00104, EC 2.7.1.23). Catalysed by NAD+ kinase: CW731_13530.
* NAD+ <=> Nicotinamide. NAD+ + Histone N6-acetyl-L-lysine + H2O <=> Nicotinamide + Histone-L-lysine + O-Acetyl-ADP-ribose + H+ (R10633, EC 2.3.1.286). Catalysed by NAD-dependent protein deacetylase/lipoamidase: CW731_03315.
* NAD+ <=> Nicotinamide. NAD+ + Protein N6-acetyl-L-lysine + H2O <=> Nicotinamide + Protein lysine + O-Acetyl-ADP-ribose + H+ (R10634, EC 2.3.1.286). Catalysed by NAD-dependent protein deacetylase/lipoamidase: CW731_03315.
* dGDP <=> dGTP. dGTP + Pyruvate <=> dGDP + Phosphoenolpyruvate (R01858, EC 2.7.1.40). Catalysed by pyruvate kinase: pyk.
* dGDP <=> dGMP. ATP + dGMP <=> ADP + dGDP (R02090, EC 2.7.4.8). Catalysed by guanylate kinase: CW731_10030.
* dCDP <=> dCMP. ATP + dCMP <=> ADP + dCDP (R01665, EC 2.7.4.25). Catalysed by CMP/dCMP kinase: CW731_00180.
* Links Enzyme N6-(lipoyl)lysine + 4-Methyl-2-oxopentanoate and [Dihydrolipoyllysine-residue (2-methylpropanoyl)transferase] S-(3-methylbutanoyl)dihydrolipoyllysine. 4-Methyl-2-oxopentanoate + Enzyme N6-(lipoyl)lysine <=> [Dihydrolipoyllysine-residue (2-methylpropanoyl)transferase] S-(3-methylbutanoyl)dihydrolipoyllysine + CO2 (R01702, EC 1.2.4.4). Catalysed by 2-oxoisovalerate dehydrogenase E1 component: CW731_02615.
* L-Alanine <=> Pyruvate. L-Alanine + NAD+ + H2O <=> Pyruvate + Ammonia + NADH + H+ (R00396, EC 1.4.1.1). Catalysed by alanine dehydrogenase: CW731_03300.
* L-Alanine <=> D-Alanine (R00401, EC 5.1.1.1). Catalysed by alanine racemase: alr (CW731_08365).
* 4-Guanidinobutanamide <=> 4-Guanidinobutanoate. 4-Guanidinobutanamide + H2O <=> 4-Guanidinobutanoate + Ammonia (R03180, EC 3.5.1.4). Catalysed by amidase: CW731_05960.
* Indole <=> L-Tryptophan. L-Serine + Indole <=> L-Tryptophan + H2O (R00674, EC 4.2.1.20). Catalysed by tryptophan synthase alpha chain: CW731_14510; tryptophan synthase beta chain: trpB.
* Pyridoxal phosphate <=> Pyridoxamine phosphate. Pyridoxamine phosphate + H2O + Oxygen <=> Pyridoxal phosphate + Ammonia + Hydrogen peroxide (R00277, EC 1.4.3.5). Catalysed by pyridoxamine 5'-phosphate oxidase: pdxH.
* Tryptamine <=> Indole-3-acetaldehyde. Tryptamine + H2O + Oxygen <=> Indole-3-acetaldehyde + Ammonia + Hydrogen peroxide (R02173, EC 1.4.3.4). Catalysed by monoamine oxidase: CW731_07575.
* Thymidine <=> dTMP. ATP + Thymidine <=> ADP + dTMP (R01567, EC 2.7.1.21). Catalysed by thymidine kinase: CW731_08360.
* dTTP <=> dTMP. dTTP + H2O <=> dTMP + Diphosphate (R11323, EC 3.6.1.-). Catalysed by nucleoside triphosphate pyrophosphatase: maf.
* Thymidine <=> dTMP. dTMP + H2O <=> Thymidine + Orthophosphate (R01569, EC 3.1.3.5). Catalysed by 5'-nucleotidase: CW731_02680; 5'/3'-nucleotidase: CW731_13985; 5'-nucleotidase / UDP-sugar diphosphatase: CW731_01865.
* 3-Hydroxypimeloyl-CoA <=> 3-Oxopimeloyl-CoA. 3-Hydroxypimeloyl-CoA + NAD+ <=> 3-Oxopimeloyl-CoA + NADH + H+ (R05305, EC 1.1.1.35). Catalysed by 3-hydroxyacyl-CoA dehydrogenase / enoyl-CoA hydratase / 3-hydroxybutyryl-CoA epimerase: CW731_08390; 3-hydroxyacyl-CoA dehydrogenase: CW731_07625.
* 3-Oxopimeloyl-CoA <=> Glutaryl-CoA. 3-Oxopimeloyl-CoA + CoA <=> Glutaryl-CoA + Acetyl-CoA (R05586, EC 2.3.1.16). Catalysed by acetyl-CoA acyltransferase: CW731_07630.
* Biotin <=> Biotinyl-5'-AMP. ATP + Biotin <=> Diphosphate + Biotinyl-5'-AMP (R01074, EC 6.3.4.15). Catalysed by BirA family transcriptional regulator, biotin operon repressor / biotin---[acetyl-CoA-carboxylase] ligase: CW731_07085.
* Biotinyl-5'-AMP <=> Holo-[carboxylase]. Biotinyl-5'-AMP + Apo-[carboxylase] <=> AMP + Holo-[carboxylase] (R05145, EC 6.3.4.15). Catalysed by BirA family transcriptional regulator, biotin operon repressor / biotin---[acetyl-CoA-carboxylase] ligase: CW731_07085.
* HCO3- <=> CO2. HCO3- + H+ <=> CO2 + H2O (R10092, EC 4.2.1.1). Catalysed by carbonic anhydrase: CW731_10195.
* Starch <=> Dextrin. Starch <=> Dextrin + Maltose (R02112, EC 3.2.1.1). Catalysed by alpha-amylase: CW731_04755.
* Maltodextrin <=> Maltose. Maltodextrin + H2O <=> Maltose (R11262, EC 3.2.1.1). Catalysed by alpha-amylase: CW731_04755.
* Maltose <=> D-Glucose. Maltose + H2O <=> 2 D-Glucose (R00028, EC 3.2.1.20). Catalysed by alpha-glucosidase: CW731_08175.
* Maltose <=> D-Glucose. Maltose + Orthophosphate <=> D-Glucose + beta-D-Glucose 1-phosphate (R01555, EC 2.4.1.8). Catalysed by maltose phosphorylase: CW731_04780.
* Tetrahydrobiopterin <=> 4a-Hydroxytetrahydrobiopterin. L-Phenylalanine + Tetrahydrobiopterin + Oxygen <=> L-Tyrosine + 4a-Hydroxytetrahydrobiopterin (R07211, EC 1.14.16.1). Catalysed by phenylalanine-4-hydroxylase: CW731_08605.
* 4a-Hydroxytetrahydrobiopterin <=> Dihydrobiopterin. 4a-Hydroxytetrahydrobiopterin <=> Dihydrobiopterin + H2O (R04734, EC 4.2.1.96). Catalysed by 4a-hydroxytetrahydrobiopterin dehydratase: CW731_02280.
* Tetrahydrobiopterin <=> 7,8-Dihydrobiopterin. Tetrahydrobiopterin + NADP+ <=> 7,8-Dihydrobiopterin + NADPH + H+ (R11765, EC 1.5.1.3). Catalysed by dihydrofolate reductase: CW731_00610.
* O-Acetyl-L-serine <=> S-Sulfo-L-cysteine. O-Acetyl-L-serine + Thiosulfate <=> S-Sulfo-L-cysteine + Acetate (R03132, EC 2.5.1.144). Catalysed by S-sulfo-L-cysteine synthase (O-acetyl-L-serine-dependent): cysM (CW731_13130).
* N-Acetylneuraminate <=> N-Acetyl-D-mannosamine. N-Acetylneuraminate <=> N-Acetyl-D-mannosamine + Pyruvate (R01811, EC 4.1.3.3). Catalysed by N-acetylneuraminate lyase: CW731_00455.
* Tyramine <=> 4-Hydroxyphenylacetaldehyde. Tyramine + H2O + Oxygen <=> 4-Hydroxyphenylacetaldehyde + Ammonia + Hydrogen peroxide (R02382, EC 1.4.3.4). Catalysed by monoamine oxidase: CW731_07575.
* Galactosylceramide <=> GM4. Galactosylceramide + N-Acetylneuraminate <=> GM4 + H2O (R04018, EC 3.2.1.18). Catalysed by sialidase-1: CW731_00470.
* Trimethylamine <=> Trimethylamine N-oxide. Trimethylamine + NADPH + H+ + Oxygen <=> Trimethylamine N-oxide + NADP+ + H2O (R05623, EC 1.14.13.148). Catalysed by trimethylamine monooxygenase: CW731_04875.
* Molybdoenzyme molybdenum cofactor <=> Guanylyl molybdenum cofactor. Molybdoenzyme molybdenum cofactor + GTP <=> Guanylyl molybdenum cofactor + Diphosphate (R11581, EC 2.7.7.77). Catalysed by molybdenum cofactor guanylyltransferase: CW731_12000.
* Molybdoenzyme molybdenum cofactor <=> Cytidylyl molybdenum cofactor. Molybdoenzyme molybdenum cofactor + CTP <=> Cytidylyl molybdenum cofactor + Diphosphate (R11582, EC 2.7.7.76). Catalysed by molybdenum cofactor cytidylyltransferase: CW731_08540.
* Dopamine <=> 3,4-Dihydroxyphenylacetaldehyde. Dopamine + H2O + Oxygen <=> 3,4-Dihydroxyphenylacetaldehyde + Ammonia + Hydrogen peroxide (R04300, EC 1.4.3.4). Catalysed by monoamine oxidase: CW731_07575.
* 3-Methoxytyramine <=> 3-Methoxy-4-hydroxyphenylacetaldehyde. 3-Methoxytyramine + H2O + Oxygen <=> 3-Methoxy-4-hydroxyphenylacetaldehyde + Hydrogen peroxide + Ammonia (R04890, EC 1.4.3.4). Catalysed by monoamine oxidase: CW731_07575.
* Propanoate <=> Propanoyl-CoA. ATP + Propanoate + CoA <=> AMP + Diphosphate + Propanoyl-CoA (R00925, EC 6.2.1.1). Catalysed by acetyl-CoA synthetase: acs.
* Propanoate <=> Propanoyl phosphate. ATP + Propanoate <=> ADP + Propanoyl phosphate (R01353, EC 2.7.2.1). Catalysed by acetate kinase: CW731_15170.
* D-Tagatose 6-phosphate <=> D-Tagatose 1,6-bisphosphate. D-Tagatose 6-phosphate + ATP <=> D-Tagatose 1,6-bisphosphate + ADP (R03236, EC 2.7.1.11). Catalysed by 6-phosphofructokinase 1: pfkA.
* D-Tagatose 6-phosphate <=> D-Tagatose 1,6-bisphosphate. CTP + D-Tagatose 6-phosphate <=> CDP + D-Tagatose 1,6-bisphosphate (R03237, EC 2.7.1.11). Catalysed by 6-phosphofructokinase 1: pfkA.
* D-Tagatose 6-phosphate <=> D-Tagatose 1,6-bisphosphate. UTP + D-Tagatose 6-phosphate <=> UDP + D-Tagatose 1,6-bisphosphate (R03238, EC 2.7.1.11). Catalysed by 6-phosphofructokinase 1: pfkA.
* D-Tagatose 6-phosphate <=> D-Tagatose 1,6-bisphosphate. ITP + D-Tagatose 6-phosphate <=> IDP + D-Tagatose 1,6-bisphosphate (R03239, EC 2.7.1.11). Catalysed by 6-phosphofructokinase 1: pfkA.
